De Novo Triacylglycerol Biosynthesis TG(a-21:0/12:0/i-24:0) (SMP0037922, PW038826)

Organism: Homo sapiens
Category: Metabolite Pathway / Metabolic

Description:
A triglyceride (TG, triacylglycerol, TAG, or triacylglyceride) is an ester derived from glycerol and three fatty acids. Triglycerides are the main constituents of body fat in humans and other animals, as well as vegetable fat. They are also present in the blood to enable the bidirectional transference of adipose fat and blood glucose from the liver, and are a major component of human skin oils. (Wikipedia) De novo biosynthesis of triglycerides is also known as the phosphatidic acid pathway, and it is mainly associated with the liver and adipose tissue. All membrane-localized enzymes are coloured dark green in the image. First, dihydroxyacetone phosphate (or glycerone phosphate) from glycolysis is used by the cytosolic enzyme glycerol-3-phosphate dehydrogenase [NAD(+)] to synthesize sn-glycerol 3-phosphate. Second, the mitochondrial outer membrane enzyme glycerol-3-phosphate acyltransferase esterifies an acyl-group to the sn-1 position of sn-glycerol 3-phosphate to form 1-acyl-sn-glycerol 3-phosphate (lysophosphatidic acid or LPA). The next three steps are localized to the endoplasmic reticulum membrane. The enzyme 1-acyl-sn-glycerol-3-phosphate acyltransferase converts LPA into phosphatidic acid (1,2-diacyl-sn-glycerol 3-phosphate) by esterifying an acyl-group to the sn-2 position of the glycerol backbone. Next, magnesium-dependent phosphatidate phosphatase catalyzes the conversion of phosphatidic acid into diacylglycerol. Last, the enzyme diacylglycerol O-acyltransferase synthesizes triacylglycerol from diacylglycerol and a fatty acyl-CoA.

Reactions and transport:
1. NADH + Dihydroxyacetone phosphate + Hydrogen Ion => NAD + Glycerol 3-phosphate; enzyme: Glycerol-3-phosphate dehydrogenase [NAD(+)], cytoplasmic (GPD1)
2. Anteisoheneicosanoyl-CoA + Glycerol 3-phosphate => Coenzyme A + LPA(a-21:0/0:0); enzyme: Glycerol-3-phosphate acyltransferase 1, mitochondrial (GPAM)
3. Lauroyl-CoA + LPA(a-21:0/0:0) => Coenzyme A + PA(a-21:0/12:0); enzyme: 1-acyl-sn-glycerol-3-phosphate acyltransferase alpha (AGPAT1)
4. PA(a-21:0/12:0) + Water => DG(a-21:0/12:0/0:0) + Phosphate; enzyme: Phosphatidate phosphatase LPIN1 (LPIN1)
5. Isotetracosanoyl-CoA + DG(a-21:0/12:0/0:0) => Coenzyme A + TG(a-21:0/12:0/i-24:0); enzyme: Diacylglycerol O-acyltransferase 1 (DGAT1)

Linked pathways:
Glycolysis via Dihydroxyacetone phosphate

Proteins:
Glycerol-3-phosphate acyltransferase 1, mitochondrial (GPAM, Q9HCL2); Glycerol-3-phosphate dehydrogenase [NAD(+)], cytoplasmic (GPD1, P21695); 1-acyl-sn-glycerol-3-phosphate acyltransferase alpha (AGPAT1, Q99943); Diacylglycerol O-acyltransferase 1 (DGAT1, O75907); Phosphatidate phosphatase LPIN1 (LPIN1, Q14693)

Metabolites:
Anteisoheneicosanoyl-CoA; Coenzyme A; DG(a-21:0/12:0/0:0); Dihydroxyacetone phosphate; Glycerol 3-phosphate; Hydrogen Ion; Isotetracosanoyl-CoA; LPA(a-21:0/0:0); Lauroyl-CoA; NAD; NADH; PA(a-21:0/12:0); Phosphate; TG(a-21:0/12:0/i-24:0); Water

References:
PMID 18238778, PMID 21873652, PMID 16214399, PMID 8944226, PMID 24549054, PMID 7772607, PMID 14702039, PMID 17974005